pcSecKmarx (edkerk/pcSecYeastSpecies): genome-scale metabolic model of an organism or community that the file does not name
File pcSecKmarx.mat in the GitHub repository edkerk/pcSecYeastSpecies.

The model has 49471 reactions, 28888 metabolites and 996 genes. Metabolites by compartment: cytoplasm 17602, endoplasmic reticulum 6961, Golgi 2149, mitochondrion 767, nucleus 583, cell envelope 275, extracellular 203, endoplasmic reticulum membrane 100, unstated 74, mitochondrial membrane 53, peroxisome 49, vacuole 30, vacuolar membrane 22, Golgi membrane 11, lipid particle 9.
The model file names no subsystems; reactions are grouped by the subsystem or pathway that their identifiers have in BiGG, VMH, KEGG or MetaCyc, so a group may be only a fragment of its pathway.

Subsystems (reactions, genes):
- Transport: 21455, 269
- Reactions with no subsystem: 17112, 738
- Exchange and demand reactions: 10904, 0

Biomass reaction biomass pseudoreaction: 10 ATP [cytoplasm] + 1e-06 coenzyme A [cytoplasm] + 10 H2O [cytoplasm] + 1e-06 NAD [cytoplasm] + 1e-06 NADP(+) [cytoplasm] + 1e-06 glutathione [cytoplasm] + 1e-06 THF [cytoplasm] + 1e-06 FAD [cytoplasm] + 0.02 sulphate [cytoplasm] + 1e-06 3,5-cyclic AMP [cytoplasm] + 1e-06 TTP [cytoplasm] + 0.00099 riboflavin [cytoplasm] + 1e-06 ferroheme b [mitochondrion] + 0.152999 protein [cytoplasm] + 0.407 carbohydrate [cytoplasm] + 0.02949 lipid [cytoplasm] + 0.063 RNA [cytoplasm] + 0.039568 DNA [cytoplasm] => 10 ADP [cytoplasm] + 10 phosphate [cytoplasm] + biomass [extracellular]